SRR9206322.asm1 (Gibbons-Lab/2021_microbiome_course_data): Pyrimidine metabolism
Organism: an organism or community that the file does not name
20 reactions and 8 genes.
The model file names no subsystems; reactions are grouped by the subsystem or pathway that their identifiers have in BiGG, VMH, KEGG or MetaCyc, so a group may be only a fragment of its pathway.

- Cytidine + DATP => CMP + DADP + H+ in the cytosol. DATP:cytidine 5'-phosphotransferase (EC 2.7.1.48), encoded by k141_44_85.
- DATP + Uridine => DADP + H+ + UMP in the cytosol. DATP:uridine 5'-phosphotransferase (EC 2.7.1.48), encoded by k141_44_85.
- DCMP + H2O + H+ => DUMP + Ammonium in the cytosol. DCMP deaminase (EC 3.5.4.12), encoded by k141_14_177 or k141_60_31.
- Cytidine + DGTP => CMP + DGDP + H+ in the cytosol. DGTP:cytidine 5'-phosphotransferase (EC 2.7.1.48), encoded by k141_44_85.
- DGTP + Uridine => DGDP + H+ + UMP in the cytosol. DGTP:uridine 5'-phosphotransferase (EC 2.7.1.48), encoded by k141_44_85.
- 5,6-dihydrouracil + H2O => N-Carbamoyl-beta-alanine + H+ in the cytosol. Dihydropyrimidinase (EC 3.5.2.2), encoded by k141_60_45.
- N-Carbamoyl-beta-alanine + H2O + 2 H+ => Beta-Alanine + CO2 + Ammonium in the cytosol. Beta-ureidopropionase (EC 3.5.1.6), encoded by k141_48_7.
- Cytidine + DTTP => CMP + DTDP + H+ in the cytosol. DTTP:cytidine 5'-phosphotransferase (EC 2.7.1.48), encoded by k141_44_85.
- DTTP + Uridine => DTDP + H+ + UMP in the cytosol. DTTP:uridine 5'-phosphotransferase (EC 2.7.1.48), encoded by k141_44_85.
- CTP + Reduced FMN => DCTP + FMN C17H19N4O9P + H2O in the cytosol. RNTR3_2, encoded by k141_84_124.
- Cytidine + DCTP => CMP + DCDP + H+ in the cytosol. DCTP:cytidine 5'-phosphotransferase (EC 2.7.1.48), encoded by k141_44_85.
- DCTP + Uridine => DCDP + H+ + UMP in the cytosol. DCTP:uridine 5'-phosphotransferase (EC 2.7.1.48), encoded by k141_44_85.
- Reduced FMN + UTP => DUTP + FMN C17H19N4O9P + H2O in the cytosol. RNTR4_2, encoded by k141_84_124.
- Cytidine + DUTP <=> CMP + DUDP + H+ in the cytosol. DUTP:cytidine 5'-phosphotransferase (EC 2.7.1.48), encoded by k141_44_85.
- DUTP + Uridine => DUDP + H+ + UMP in the cytosol. DUTP:uridine 5'-phosphotransferase (EC 2.7.1.48), encoded by k141_44_85.
- Cytidine + UTP => CMP + H+ + UDP in the cytosol. UTP:cytidine 5'-phosphotransferase (EC 2.7.1.48), encoded by k141_44_85.
- Uridine + UTP => H+ + UDP + UMP in the cytosol. UTP:uridine 5'-phosphotransferase (EC 2.7.1.48), encoded by k141_44_85.
- Cytidine + ITP => CMP + H+ + IDP in the cytosol. ITP:cytidine 5'-phosphotransferase (EC 2.7.1.48), encoded by k141_44_85 or k141_60_87.
- H+ + IDP + Phosphoenolpyruvate => ITP + Pyruvate in the cytosol. Pyruvate kinase(5) (EC 2.7.1.40), encoded by k141_22_45.
- ITP + Uridine => H+ + IDP + UMP in the cytosol. Uridine kinase (ITP:Uridine) (EC 2.7.1.48), encoded by k141_44_85 or k141_60_87.